Pyrimidine catabolism in Pseudomonas putida KT2440
Subsystem of m9-EX_glc_e:7.44Context_Model (extrevaro/e-merlin), a genome-scale metabolic model of Pseudomonas putida KT2440. It holds 5 reactions and 5 genes.
The model file names no subsystems; reactions are grouped by the subsystem or pathway that their identifiers have in BiGG, VMH, KEGG or MetaCyc, so a group may be only a fragment of its pathway.

reaction | equation | compartment | EC | gene rule | PMID
Dihydropyrimidinase (5,6-dihydrouracil) | 5,6-dihydrouracil + H2O => N-Carbamoyl-beta-alanine + H+ | cytosol | 3.5.2.2 | PP_4036 | -
B-ureidopropionase | N-Carbamoyl-beta-alanine + H2O + 2 H+ => Beta-Alanine + CO2 + Ammonium | cytosol | 3.5.1.6 | PP_0614 or PP_4034 | -
Dihydropyrimidinase (dihydrothymine) | 5,6-Dihydrothymine + H2O => 3-Ureidoisobutyrate + H+ | cytosol | 3.5.2.2 | PP_4036 | -
Dihydrouracil dehydrogenase (NADP) | 5,6-dihydrouracil + NADP+ <=> H+ + NADPH + Uracil | cytosol | 1.3.1.2 | PP_4037 and PP_4038 | -
Dihydrothymin dehydrogenase (NADP) | 5,6-Dihydrothymine + NADP+ <=> H+ + NADPH + Thymine C5H6N2O2 | cytosol | 1.3.1.2 | PP_4037 and PP_4038 | -

Genes: PP_4036, PP_0614, PP_4034, PP_4037, PP_4038